Phosphonate and phosphinate metabolism in Leuconostoc mesenteroides subsp. mesenteroides (strain ATCC 8293 / NCDO 523)
Subsystem of Path2Models BMID000000141913, a genome-scale metabolic model of Leuconostoc mesenteroides subsp. mesenteroides (strain ATCC 8293 / NCDO 523). It holds 1 reaction and 1 gene.
The model assigns no subsystems; reactions are grouped by the KEGG pathway of their KEGG reaction, so a group may be only a fragment of its pathway. Arrows are two-way because the pipeline did not curate directions.

- H(+) + CoA + N-acetyl demethylphosphinothricin ⇌ acetyl-CoA(4-) + demethyl-phosphinothricin in the intracellular. acetyl-CoA:demethylphosphinothricin N-acetyltransferase (EC 2.3.1.-), encoded by LEUM_RS06510 [LEUM_1335].